One subsystem of The Consensus Genome-Scale Metabolic Model of Yeast (hongzhonglu/digital_cell_course), a genome-scale metabolic model of Saccharomyces cerevisiae S288C: 8 reactions.

reaction | equation | compartment | EC | gene rule | PMID
1-phosphatidyl-1D-myo-inositol 3,5-bisphosphate (1-16:0, 2-16:1) transport, vacuolar membrane-cell envelope | 1-phosphatidyl-1D-myo-inositol 3,5-bisphosphate (1-16:0, 2-16:1) [vacuolar membrane] <=> 1-phosphatidyl-1D-myo-inositol 3,5-bisphosphate (1-16:0, 2-16:1) [cell envelope] | several | - | - | -
1-phosphatidyl-1D-myo-inositol 3,5-bisphosphate (1-16:1, 2-16:1) transport, vacuolar membrane-cell envelope | 1-phosphatidyl-1D-myo-inositol 3,5-bisphosphate (1-16:1, 2-16:1) [vacuolar membrane] <=> 1-phosphatidyl-1D-myo-inositol 3,5-bisphosphate (1-16:1, 2-16:1) [cell envelope] | several | - | - | -
1-phosphatidyl-1D-myo-inositol 3,5-bisphosphate (1-18:0, 2-16:1) transport, vacuolar membrane-cell envelope | 1-phosphatidyl-1D-myo-inositol 3,5-bisphosphate (1-18:0, 2-16:1) [vacuolar membrane] <=> 1-phosphatidyl-1D-myo-inositol 3,5-bisphosphate (1-18:0, 2-16:1) [cell envelope] | several | - | - | -
1-phosphatidyl-1D-myo-inositol 3,5-bisphosphate (1-18:1, 2-16:1) transport, vacuolar membrane-cell envelope | 1-phosphatidyl-1D-myo-inositol 3,5-bisphosphate (1-18:1, 2-16:1) [vacuolar membrane] <=> 1-phosphatidyl-1D-myo-inositol 3,5-bisphosphate (1-18:1, 2-16:1) [cell envelope] | several | - | - | -
1-phosphatidyl-1D-myo-inositol 3,5-bisphosphate (1-16:0, 2-18:1) transport, vacuolar membrane-cell envelope | 1-phosphatidyl-1D-myo-inositol 3,5-bisphosphate (1-16:0, 2-18:1) [vacuolar membrane] <=> 1-phosphatidyl-1D-myo-inositol 3,5-bisphosphate (1-16:0, 2-18:1) [cell envelope] | several | - | - | -
1-phosphatidyl-1D-myo-inositol 3,5-bisphosphate (1-16:1, 2-18:1) transport, vacuolar membrane-cell envelope | 1-phosphatidyl-1D-myo-inositol 3,5-bisphosphate (1-16:1, 2-18:1) [vacuolar membrane] <=> 1-phosphatidyl-1D-myo-inositol 3,5-bisphosphate (1-16:1, 2-18:1) [cell envelope] | several | - | - | -
1-phosphatidyl-1D-myo-inositol 3,5-bisphosphate (1-18:0, 2-18:1) transport, vacuolar membrane-cell envelope | 1-phosphatidyl-1D-myo-inositol 3,5-bisphosphate (1-18:0, 2-18:1) [vacuolar membrane] <=> 1-phosphatidyl-1D-myo-inositol 3,5-bisphosphate (1-18:0, 2-18:1) [cell envelope] | several | - | - | -
1-phosphatidyl-1D-myo-inositol 3,5-bisphosphate (1-18:1, 2-18:1) transport, vacuolar membrane-cell envelope | 1-phosphatidyl-1D-myo-inositol 3,5-bisphosphate (1-18:1, 2-18:1) [vacuolar membrane] <=> 1-phosphatidyl-1D-myo-inositol 3,5-bisphosphate (1-18:1, 2-18:1) [cell envelope] | several | - | - | -

Subsystem: Transport [vm, ce]